Pathway: Viral life cycle - HIV-1 - Elizabethkingia sp. M8
KEGG pathway eliz03250
Organism: Elizabethkingia sp. M8 (Prokaryotes > Bacteria > Bacteroidota > Elizabethkingia)
Genes are placed on KEGG's reference pathway by orthology. The organism may not use every step.
Class: Genetic Information Processing > Information processing in viruses

[Genes]
* JCR23_01580: peptidylprolyl isomerase [K03767; EC 5.2.1.8]
